One subsystem of 1965625.0 (lanl/friendlyNets), a genome-scale metabolic model of Olsenella sp. An290: 8 reactions and 8 genes.
The model file names no subsystems; reactions are grouped by the subsystem or pathway that their identifiers have in BiGG, VMH, KEGG or MetaCyc, so a group may be only a fragment of its pathway.

- 2-Keto-3-deoxy-6-phosphogluconate <=> Pyruvate + Glyceraldehyde3-phosphate in the cytosol. 2-dehydro-3-deoxy-D-gluconate-6-phosphate D-glyceraldehyde-3-phosphate-lyase (EC 4.1.2.-, 4.1.2.14), encoded by WP_087322680.1.
- Sedoheptulose7-phosphate + Glyceraldehyde3-phosphate <=> D-fructose-6-phosphate + D-Erythrose4-phosphate in the cytosol. sedoheptulose-7-phosphate:D-glyceraldehyde-3-phosphate glyceronetransferase (EC 2.2.1.2), encoded by WP_087322644.1.
- Glyceraldehyde3-phosphate + Sedoheptulose7-phosphate <=> ribose-5-phosphate + D-Xylulose5-phosphate in the cytosol. Sedoheptulose-7-phosphate:D-glyceraldehyde-3-phosphate glycolaldehyde transferase (EC 2.2.1.1), encoded by WP_087322635.1 or WP_087322641.1.
- ribose-5-phosphate <=> D-Ribulose5-phosphate in the cytosol. D-ribose-5-phosphate aldose-ketose-isomerase (EC 5.3.1.6), encoded by WP_087321519.1.
- D-Ribulose5-phosphate <=> D-Xylulose5-phosphate in the cytosol. D-Ribulose-5-phosphate 3-epimerase (EC 5.1.3.1), encoded by WP_087320026.1.
- ATP + ribose-5-phosphate <=> AMP + H+ + PRPP in the cytosol. ATP:D-ribose-5-phosphate diphosphotransferase (EC 2.7.6.1), encoded by WP_087322213.1.
- ATP + D-Ribose => ADP + H+ + ribose-5-phosphate in the cytosol. ATP:D-ribose 5-phosphotransferase (EC 2.7.1.15), encoded by WP_087323111.1.
- deoxyribose-5-phosphate + ADP + H+ <=> Thyminose + ATP in the cytosol. Deoxyribokinase (EC 2.7.1.15), encoded by WP_087323111.1.

Genes: WP_087322680.1, WP_087321519.1, WP_087323111.1, WP_087320026.1, WP_087322644.1, WP_087322213.1, WP_087322635.1, WP_087322641.1

Subsystem: Pentose phosphate pathway